One subsystem of irreversible_cochliobolus_maize_leaf_community (niazchebuet/mazie_CH), a genome-scale metabolic model of an organism or community that the file does not name: 4 reactions and 4 genes.
The model file names no subsystems; reactions are grouped by the subsystem or pathway that their identifiers have in BiGG, VMH, KEGG or MetaCyc, so a group may be only a fragment of its pathway.

1. Farnesyl diphosphate Isopentenyl diphosphate farnesyl cistransferase (fwd)
   Delta3-Isopentenyl-Pp + Farnesyl-Pp -> Diphosphate + Geranylgeranyl Diphosphate  (compartment p)
   Genes: GRMZM2G146437 or GRMZM2G112728 or GRMZM2G146437 or GRMZM2G097283 or GRMZM2G146437 or GRMZM2G178859 or GRMZM2G112728 or GRMZM2G097283 or GRMZM2G112728 or GRMZM2G178859 or GRMZM2G097283 or GRMZM2G178859

2. Farnesyl diphosphate Isopentenyl diphosphate farnesyl cistransferase (rev)
   Diphosphate + Geranylgeranyl Diphosphate -> Delta3-Isopentenyl-Pp + Farnesyl-Pp  (compartment p)
   Genes: GRMZM2G146437 or GRMZM2G112728 or GRMZM2G146437 or GRMZM2G097283 or GRMZM2G146437 or GRMZM2G178859 or GRMZM2G112728 or GRMZM2G097283 or GRMZM2G112728 or GRMZM2G178859 or GRMZM2G097283 or GRMZM2G178859

3. Farnesyl diphosphate Isopentenyl diphosphate farnesyl cistransferase (fwd)
   Delta3-Isopentenyl-Pp + Farnesyl-Pp -> Diphosphate + Geranylgeranyl Diphosphate  (q)
   Genes: GRMZM2G146437 or GRMZM2G112728 or GRMZM2G146437 or GRMZM2G097283 or GRMZM2G146437 or GRMZM2G178859 or GRMZM2G112728 or GRMZM2G097283 or GRMZM2G112728 or GRMZM2G178859 or GRMZM2G097283 or GRMZM2G178859

4. Farnesyl diphosphate Isopentenyl diphosphate farnesyl cistransferase (rev)
   Diphosphate + Geranylgeranyl Diphosphate -> Delta3-Isopentenyl-Pp + Farnesyl-Pp  (q)
   Genes: GRMZM2G146437 or GRMZM2G112728 or GRMZM2G146437 or GRMZM2G097283 or GRMZM2G146437 or GRMZM2G178859 or GRMZM2G112728 or GRMZM2G097283 or GRMZM2G112728 or GRMZM2G178859 or GRMZM2G097283 or GRMZM2G178859

Subsystem: rubber biosynthesis